Drug metabolism in Streptococcus pneumoniae GA58581
Subsystem of AGORA2 Streptococcus pneumoniae GA58581, a genome-scale metabolic model of Streptococcus pneumoniae GA58581, version 2.01. It holds 5 reactions and 3 genes.

1. Chloramphenicol Microbiota nitroreduction (CAP_NR)
   Chloramphenicol + H+ + NADPH ⇌ H2O + NADP+ + Nitrosochloramphenicol  (cytosol)
   Genes: 1105118.3.1971.peg

2. Clonazepam Microbiota nitroreduction (CZP_NR)
   Clonazepam + 3 H+ + 3 NADPH ⇌ 7-Aminoclonazepam + 2 H2O + 3 NADP+  (cytosol)
   Genes: 1105118.3.1971.peg

3. Cytidine Deaminase (Gemcitabine) (DFDCYTDD)
   Gemcitabine + H2O + H+ → 2,2-Difluorodeoxyuridine + Ammonium  (cytosol)
   Genes: 1105118.3.2183.peg

4. B-Galactosidase (Lactulose), Extracellular (GALASE_LACTLe)
   H2O + Lactulose → D-Fructose + D-Galactose  (extracellular space)
   Genes: 1105118.3.1997_8.peg

5. Nitrazepam Microbiota nitroreduction (NZP_NR)
   3 H+ + 3 NADPH + Nitrazepam, Benzalin, Neozepam ⇌ 7-Amino Nitrozepam + 2 H2O + 3 NADP+  (cytosol)
   Genes: 1105118.3.1971.peg

Genes: 1105118.3.1971.peg, 1105118.3.2183.peg, 1105118.3.1997_8.peg